One subsystem of AGORA2 Escherichia coli 3003, a genome-scale metabolic model of Escherichia coli 3003, version 2.01: 5 reactions and 5 genes.

- D-arabino-6-Phospho-hex-3-ulose <=> D-Fructose 6-phosphate in the cytosol. 6-phospho-3-hexuloisomerase (EC 5.3.1.27), encoded by WP_001149592.1 or EC3003_RS18225.
- alpha,beta-Dihydroxyethyl-ThDP + formaldehyde <=> glycerone + proton + Thiamine diphosphate in the cytosol. alpha,beta-Dihydroxyethyl-TPP:formaldehyde glycolaldehydetransferase, encoded by WP_000006816.1.
- formaldehyde + D-xylulose 5-phosphate(2-) <=> glycerone + Glyceraldehyde 3-phosphate in the cytosol. D-Xylulose-5-phosphate:formaldehyde glycolaldehydetransferase, encoded by WP_000006816.1.
- hydroxymethylglutathione + Nicotinamide adenine dinucleotide <=> S-formylglutathionate(1-) + proton + Nicotinamide adenine dinucleotide - reduced in the cytosol. formaldehyde dehydrogenase (EC 1.1.1, 1.1.1.284), encoded by WP_000842102.1 or EC3003_RS02115.
- S-(hydroxymethyl)glutathione(1-) + Nicotinamide adenine dinucleotide phosphate <=> S-formylglutathionate(1-) + proton + Nicotinamide adenine dinucleotide phosphate - reduced in the cytosol. S-(hydroxymethyl)glutathione:NADP+ oxidoreductase (EC 1.1.1.284), encoded by WP_000842102.1 or EC3003_RS02115.

Genes: WP_001149592.1, EC3003_RS18225, WP_000006816.1, WP_000842102.1, EC3003_RS02115

Subsystem: Methane metabolism